Aminoacyl-tRNA biosynthesis - Achromobacter sp. E1
KEGG pathway achm00970
Organism: Achromobacter sp. E1 (Prokaryotes > Bacteria > Betaproteobacteria > Achromobacter)
The steps and any description are KEGG's general ones. This genome's genes are matched to them by orthology.
Only part of this genome's gene assignments is listed here.
Class: Genetic Information Processing > Translation

[Reactions]
L-Tyrosine => L-Tyrosyl-tRNA(Tyr). ATP + L-Tyrosine + tRNA(Tyr) <=> AMP + Diphosphate + L-Tyrosyl-tRNA(Tyr) (R02918, EC 6.1.1.1). Catalysed by tyrosyl-tRNA synthetase: tyrS (V6V88_02890).
L-Alanine => L-Alanyl-tRNA. ATP + L-Alanine + tRNA(Ala) <=> AMP + Diphosphate + L-Alanyl-tRNA (R03038, EC 6.1.1.7). Catalysed by alanyl-tRNA synthetase: alaS (V6V88_08735).
L-Arginine => L-Arginyl-tRNA(Arg). ATP + L-Arginine + tRNA(Arg) <=> AMP + Diphosphate + L-Arginyl-tRNA(Arg) (R03646, EC 6.1.1.19). Catalysed by arginyl-tRNA synthetase: argS (V6V88_00560).
L-Asparaginyl-tRNA(Asn) => L-Aspartyl-tRNA(Asn). L-Asparaginyl-tRNA(Asn) + L-Glutamate + Orthophosphate + ADP <=> L-Aspartyl-tRNA(Asn) + L-Glutamine + ATP + H2O (R04212, EC 6.3.5.6). Catalysed by aspartyl-tRNA(Asn)/glutamyl-tRNA(Gln) amidotransferase subunit B: gatB (V6V88_26110); aspartyl-tRNA(Asn)/glutamyl-tRNA(Gln) amidotransferase subunit C: gatC (V6V88_26100).
L-Cysteine => L-Cysteinyl-tRNA(Cys). ATP + L-Cysteine + tRNA(Cys) <=> AMP + Diphosphate + L-Cysteinyl-tRNA(Cys) (R03650, EC 6.1.1.16). Catalysed by cysteinyl-tRNA synthetase: cysS (V6V88_18615).
Glutaminyl-tRNA => L-Glutamyl-tRNA(Gln). Glutaminyl-tRNA + L-Glutamate + Orthophosphate + ADP <=> L-Glutamyl-tRNA(Gln) + L-Glutamine + ATP + H2O (R03905, EC 6.3.5.7). Catalysed by aspartyl-tRNA(Asn)/glutamyl-tRNA(Gln) amidotransferase subunit B: gatB; aspartyl-tRNA(Asn)/glutamyl-tRNA(Gln) amidotransferase subunit C: gatC.
Glycine => Glycyl-tRNA(Gly). ATP + Glycine + tRNA(Gly) <=> AMP + Diphosphate + Glycyl-tRNA(Gly) (R03654, EC 6.1.1.14). Catalysed by glycyl-tRNA synthetase alpha chain: glyQ (V6V88_04220); glycyl-tRNA synthetase beta chain: glyS (V6V88_04215).
L-Histidine => L-Histidyl-tRNA(His). ATP + L-Histidine + tRNA(His) <=> AMP + Diphosphate + L-Histidyl-tRNA(His) (R03655, EC 6.1.1.21). Catalysed by histidyl-tRNA synthetase: hisS (V6V88_08815).
L-Isoleucine => L-Isoleucyl-tRNA(Ile). ATP + L-Isoleucine + tRNA(Ile) <=> AMP + Diphosphate + L-Isoleucyl-tRNA(Ile) (R03656, EC 6.1.1.5). Catalysed by isoleucyl-tRNA synthetase: ileS (V6V88_16320).
L-Leucine => L-Leucyl-tRNA. ATP + L-Leucine + tRNA(Leu) <=> AMP + Diphosphate + L-Leucyl-tRNA (R03657, EC 6.1.1.4). Catalysed by leucyl-tRNA synthetase: leuS (V6V88_20060).
L-Lysine => L-Lysyl-tRNA. ATP + L-Lysine + tRNA(Lys) <=> AMP + Diphosphate + L-Lysyl-tRNA (R03658, EC 6.1.1.6). Catalysed by lysyl-tRNA synthetase, class II: lysS (V6V88_15975).
L-Methionine => L-Methionyl-tRNA. ATP + L-Methionine + tRNA(Met) <=> AMP + Diphosphate + L-Methionyl-tRNA (R03659, EC 6.1.1.10). Catalysed by methionyl-tRNA synthetase: metG (V6V88_23815).
L-Methionyl-tRNA + 10-Formyltetrahydrofolate <=> Tetrahydrofolate + N-Formylmethionyl-tRNA (R03940, EC 2.1.2.9). Catalysed by methionyl-tRNA formyltransferase: fmt (V6V88_25825).
L-Phenylalanine => L-Phenylalanyl-tRNA(Phe). ATP + L-Phenylalanine + tRNA(Phe) <=> AMP + Diphosphate + L-Phenylalanyl-tRNA(Phe) (R03660, EC 6.1.1.20). Catalysed by phenylalanyl-tRNA synthetase alpha chain: pheS (V6V88_09315); phenylalanyl-tRNA synthetase beta chain: pheT (V6V88_09320).
L-Serine => L-Seryl-tRNA(Ser). ATP + L-Serine + tRNA(Ser) <=> AMP + Diphosphate + L-Seryl-tRNA(Ser) (R03662, EC 6.1.1.11). Catalysed by seryl-tRNA synthetase: serS (V6V88_05240).
L-Threonine => L-Threonyl-tRNA(Thr). ATP + L-Threonine + tRNA(Thr) <=> AMP + Diphosphate + L-Threonyl-tRNA(Thr) (R03663, EC 6.1.1.3). Catalysed by threonyl-tRNA synthetase: thrS (V6V88_09255).
L-Aspartate => L-Aspartyl-tRNA(Asp). tRNA(Asp) + L-Aspartate + ATP <=> L-Aspartyl-tRNA(Asp) + Diphosphate + AMP (R05577, EC 6.1.1.12). Catalysed by aspartyl-tRNA synthetase: aspS (V6V88_26790).
L-Glutamate => L-Glutamyl-tRNA(Glu). tRNA(Glu) + L-Glutamate + ATP <=> L-Glutamyl-tRNA(Glu) + Diphosphate + AMP (R05578, EC 6.1.1.17). Catalysed by glutamyl-tRNA synthetase: gltX (V6V88_02780).
L-Serine => L-Seryl-tRNA(Sec). ATP + L-Serine + tRNA(Sec) <=> AMP + Diphosphate + L-Seryl-tRNA(Sec) (R08218, EC 6.1.1.11). Catalysed by seryl-tRNA synthetase: serS.
L-Seryl-tRNA(Sec) => L-Selenocysteinyl-tRNA(Sec). L-Seryl-tRNA(Sec) + Selenophosphoric acid <=> L-Selenocysteinyl-tRNA(Sec) + Orthophosphate (R08219, EC 2.9.1.1). Catalysed by L-seryl-tRNA(Ser) seleniumtransferase: selA (V6V88_01635).

[Other genes on the map]
V6V88_21210: tRNA-Asp [K14221]
V6V88_21205: tRNA-Glu [K14224]
